One subsystem of 52226.0 (lanl/friendlyNets), a genome-scale metabolic model of Mitsuokella multacida: 16 reactions and 13 genes.
The model file names no subsystems; reactions are grouped by the subsystem or pathway that their identifiers have in BiGG, VMH, KEGG or MetaCyc, so a group may be only a fragment of its pathway.

- H2O + NAD -> AMP + 2 H+ + Nicotinamide ribonucleotide in the cytosol. NAD+ phosphohydrolase (EC 3.6.1.22, 3.6.1.9), encoded by WP_118174232.1.
- Nicotinamide ribonucleotide + H2O -> N-Ribosylnicotinamide + Phosphate in the cytosol. Nicotinamide ribonucleotide phosphohydrolase (EC 3.1.3.5), encoded by WP_118176136.1 or WP_259324117.1.
- Phosphate + N-Ribosylnicotinamide <-> H+ + Nicotinamide + Ribose 1-phosphate in the cytosol. N-Ribosylnicotinamide:orthophosphate ribosyltransferase (EC 2.4.2.1), encoded by WP_005841637.1.
- Nicotinamide + H2O -> Niacin + NH3 in the cytosol. Nicotinamide amidohydrolase (EC 3.5.1.19, 3.5.1.4), encoded by WP_118176291.1.
- H2O + ATP + PRPP + Niacin -> ADP + Phosphate + PPi + H+ + Nicotinate ribonucleotide in the cytosol. nicotinic acid mononucleotide pyrophosphorylase (EC 2.4.2.11, 6.3.4.21), encoded by WP_255240769.1.
- Nicotinate ribonucleotide + H2O -> Nicotinate D-ribonucleoside + Phosphate in the cytosol. Nicotinate D-ribonucleotide phosphohydrolase (EC 3.1.3.5), encoded by WP_259324117.1 or WP_118176136.1 or WP_118175994.1 or WP_118175375.1 or WP_118175373.1.
- Phosphate + Nicotinate D-ribonucleoside <-> H+ + Niacin + Ribose 1-phosphate in the cytosol. Nicotinate D-ribonucleoside:orthophosphate ribosyltransferase (EC 2.4.2.1), encoded by WP_005841637.1.
- PPi + Nicotinate ribonucleotide <-> PRPP + Niacin in the cytosol. Nicotinate D-ribonucleotide:diphosphate phosphoribosyltransferase (EC 2.4.2.11), encoded by WP_255240769.1.
- H+ + PRPP + Quinolinate -> CO2 + PPi + Nicotinate ribonucleotide in the cytosol. Nicotinate-nucleotide:pyrophosphate phosphoribosyltransferase (carboxylating) (EC 2.4.2.19), no gene assigned.
- H2O + Nicotinamide ribonucleotide <-> NH3 + Nicotinate ribonucleotide in the cytosol. Nicotinamide-D-ribonucleotide amidohydrolase (EC 3.5.1.42), encoded by WP_005842616.1.
- ATP + Nicotinate ribonucleotide <-> Deamido-NAD + PPi in the cytosol. ATP:nicotinamide-nucleotide adenylyltransferase (EC 2.7.7.1, 2.7.7.18), encoded by WP_118176697.1.
- ATP + NH3 + Deamido-NAD -> NAD + PPi + AMP + 2 H+ in the cytosol. deamido-NAD+:ammonia ligase (AMP-forming) (EC 6.3.1.5, 6.3.5.1), encoded by WP_270348041.1.
- ATP + Nicotinamide ribonucleotide -> NAD + PPi in the cytosol. ATP:nicotinamide-nucleotide adenylyltransferase (EC 2.7.7.1, 2.7.7.18), encoded by WP_118176697.1.
- ATP + NAD -> NADP + ADP + H+ in the cytosol. ATP:NAD+ 2'-phosphotransferase (EC 2.7.1.23), encoded by WP_118174544.1.
- NADP + L-Aspartate -> NADPH + 2 H+ + Iminoaspartate in the cytosol. L-aspartate:NADP+ oxidoreductase (deaminating) (EC 1.4.1.21), no gene assigned.
- Iminoaspartate + Glycerone-phosphate -> 2 H2O + Phosphate + Quinolinate in the cytosol. glycerone phosphate:iminosuccinate alkyltransferase (cyclizing) (EC 2.5.1.72), no gene assigned.

Subsystem: Nicotinate and nicotinamide metabolism